Arginine and proline metabolism in Cutibacterium avidum
Subsystem of 33010.11 (emmamglass/PATHGENN), a genome-scale metabolic model of Cutibacterium avidum. It holds 28 reactions and 29 genes.
The model file names no subsystems; reactions are grouped by the subsystem or pathway that their identifiers have in BiGG, VMH, KEGG or MetaCyc, so a group may be only a fragment of its pathway.
Identifiers like prl:BCB70_08150 are KEGG genes, often of other species, which seem to stand in for this genome's matching genes.

reaction | equation | compartment | EC | gene rule | PMID
4-Guanidinobutanamide amidohydrolase | 4-Guanidinobutanamide + H2O → 4-Guanidinobutanoate + NH3 | cytosol | 3.5.1.4 | prl:BCB70_08150 or vei:Veis_0353 or lagg:B0E33_10030 | -
2-N-acetyl-L-ornithine:2-oxoglutarate 5-aminotransferase | N-Acetylornithine + 2-Oxoglutarate ⇌ 2-Acetamido-5-oxopentanoate + L-Glutamate | cytosol | 2.6.1.11 | pra:PALO_04335 | -
ATP-L-glutamate 5-phosphotransferase | ATP + L-Glutamate ⇌ L-Glutamyl 5-phosphate + ADP | cytosol | 2.7.2.11 | pra:PALO_06730 | -
Glutamate-5-Semialdehyde Dehydrogenase, Glyoxysome | NADPH + H+ + L-Glutamyl 5-phosphate → NADP + Phosphate + L-Glutamate5-semialdehyde | cytosol | 1.2.1.41 | pra:PALO_06725 | -
L-Glutamate 5-semialdehyde:NAD+ oxidoreductase | L-Glutamate5-semialdehyde + H2O + NAD ⇌ NADH + L-Glutamate + 2 H+ | cytosol | 1.2.1.88, 1.5.1.12 | pad:TIIST44_11395 or rcp:RCAP_rcc02647 | -
Amino-Acid N-Acetyltransferase | Acetyl-CoA + L-Glutamate → N-Acetyl-L-glutamate + CoA + H+ | cytosol | 2.3.1.1 | bss:BSUW23_10200 or pra:PALO_04325 or leif:HF024_17680 | -
2-N-acetyl-L-ornithine:L-glutamate N-acetyltransferase | L-Glutamate + N-Acetylornithine ⇌ Ornithine + N-Acetyl-L-glutamate | cytosol | 2.3.1.35 | pra:PALO_04325 | -
Ornithine Decarboxylase | Ornithine + H+ → CO2 + Putrescine | cytosol | 4.1.1.17 | nsh:GXM_10276 | -
Acetyl-Coa:Putrescine N-Acetyltransferase | Acetyl-CoA + Putrescine → N-Acetylputrescine + CoA + H+ | cytosol | 2.3.1.57 | cbol:CGC65_18015 or nac:AQV86_03820 or vfu:vfu_B01251 | -
N-Acetylputrescine:oxygen | H2O + O2 + N-Acetylputrescine → NH3 + H2O2 + N4-Acetylaminobutanal | cytosol | 1.4.3.4 | pra:PALO_09275 | -
N4-Acetylaminobutanal:NAD+ oxidoreductase | N4-Acetylaminobutanal + H2O + NAD ⇌ 4-Acetamidobutanoate + NADH + 2 H+ | cytosol | 1.2.1.3 | sld:T261_0279 | -
Carbamoyl-phosphate:L-ornithine carbamoyltransferase | Ornithine + Carbamoylphosphate → Phosphate + H+ + Citrulline | cytosol | 2.1.3.3 | pra:PALO_00455 | -
L-Ornithine Ammonia-Lyase (Cyclizing; L-Proline-Forming) | Ornithine → L-Proline + NH3 | cytosol | 4.3.1.12 | car:cauri_1343 | -
1-pyrroline-5-carboxylate reductase | L-Proline + NADP ⇌ 1-Pyrroline-5-carboxylate + NADPH + 2 H+ | cytosol | 1.5.1.2 | acij:JS278_00711 or pra:PALO_08970 | -
1-pyrroline-5-carboxylate reductase | NAD + L-Proline ⇌ NADH + 2 H+ + 1-Pyrroline-5-carboxylate | cytosol | 1.5.1.2 | acij:JS278_00711 or pra:PALO_08970 | -
Proline Racemase | L-Proline → D-Proline | cytosol | 5.1.1.4 | hdi:HDIA_0807 | -
5-Aminopentanoate:lipoate oxidoreductase (cyclizing) | (R)-Lipoic acid + 5-Aminopentanoate ⇌ D-Proline + Dihydrolipoate | cytosol | 1.21.4.1 | prl:BCB70_06960 | -
ACETYLGLUTKIN-RXN | ATP + N-Acetyl-L-glutamate ⇌ ADP + n-acetylglutamyl-phosphate | cytosol | 2.7.2.8 | pra:PALO_04330 | -
N-Acetyl-G-Glutamyl-Phosphate Reductase, Irreversible, Mitochondrial | n-acetylglutamyl-phosphate + NADPH + H+ ⇌ NADP + Phosphate + 2-Acetamido-5-oxopentanoate | cytosol | 1.2.1.38 | pra:PALO_04320 | -
HPROa | trans-4-Hydroxy-L-proline + NAD ⇌ 3-Hydroxy-L-1-pyrroline-5-carboxylate + NADH + 2 H+ | cytosol | 1.5.1.2 | acij:JS278_00711 or pra:PALO_08970 | -
L-hydroxyproline dehydrogenase (NADP) | NADP + trans-4-Hydroxy-L-proline ⇌ NADPH + 2 H+ + 3-Hydroxy-L-1-pyrroline-5-carboxylate | cytosol | 1.5.1.2 | acij:JS278_00711 or pra:PALO_08970 | -
L-erythro-4-Hydroxyglutamate:NAD+ oxidoreductase | 4-Hydroxy-L-glutamate + NADH + 2 H+ ⇌ L-4-Hydroxyglutamatesemialdehyde + H2O + NAD | cytosol | 1.5.1.12, 1.5.99.8 | pad:TIIST44_11395 or rcp:RCAP_rcc02647 | -
Creatinine iminohydrolase | Creatinine + H2O + H+ ⇌ N-Methylhydantoin + NH3 | cytosol | 3.5.4.1, 3.5.4.21 | sfa:Sfla_2548 | -
ARGININE-DEIMINASE-RXN | H2O + L-Arginine → NH3 + Citrulline | cytosol | 3.5.3.6 | pra:PALO_02395 | -
4-Aminobutyraldehyde:NAD+ oxidoreductase | 4-Aminobutanal + H2O + NADP ⇌ GABA + NADPH + 2 H+ | cytosol | 1.2.1.3 | sld:T261_0279 | -
1-pyrroline dehydrogenase | H2O + NAD + 4-Aminobutanal ⇌ NADH + 2 H+ + GABA | cytosol | 1.2.1.-, 1.2.1.19, 1.2.1.3 | sld:T261_0279 | -
rxn05124 | gamma-L-Glutamylputrescine + H2O + O2 → gamma-glutamyl-gamma-butyraldehyde + NH3 + H2O2 | cytosol | 1.4.3.-, 1.4.3.M3 | bac:BamMC406_5161 | -
Urea-1-carboxylate amidohydrolase | Allophanate + H2O + 3 H+ → 2 CO2 + 2 NH3 | cytosol | 3.5.1.54 | acb:A1S_1269 | -

Genes: cbol:CGC65_18015, nac:AQV86_03820, vfu:vfu_B01251, pra:PALO_06730, prl:BCB70_08150, vei:Veis_0353, lagg:B0E33_10030, pra:PALO_04335, pra:PALO_04320, acij:JS278_00711, pra:PALO_08970, pad:TIIST44_11395, rcp:RCAP_rcc02647, sfa:Sfla_2548, pra:PALO_02395, prl:BCB70_06960, bss:BSUW23_10200, pra:PALO_04325, leif:HF024_17680, sld:T261_0279, bac:BamMC406_5161, nsh:GXM_10276, pra:PALO_00455, pra:PALO_06725, hdi:HDIA_0807, pra:PALO_04330, acb:A1S_1269, car:cauri_1343, pra:PALO_09275